Degradation of aromatic compounds - Acanthaster planci (crown-of-thorns starfish)
KEGG pathway aplc01220
Organism: Acanthaster planci (crown-of-thorns starfish) (Eukaryotes > Animals > other Deuterostomes > Echinoderms)
Genes are placed on KEGG's reference pathway by orthology. The organism may not use every step.
Class: Pathway map

## Reactions
- epsilon-Caprolactone => 6-Hydroxyhexanoic acid. epsilon-Caprolactone + H2O <=> 6-Hydroxyhexanoic acid (R03751, EC 3.1.1.17). Catalysed by gluconolactonase: LOC110978779 (110978779), LOC110978782 (110978782).
- 1-Hydroxymethylnaphthalene => 1-Naphthaldehyde. 1-Hydroxymethylnaphthalene + NAD+ <=> 1-Naphthaldehyde + NADH + H+ (R06917, EC 1.1.1.1). Catalysed by S-(hydroxymethyl)glutathione dehydrogenase / alcohol dehydrogenase: adh5 (110977545); alcohol dehydrogenase, propanol-preferring: 110987005, 110988023, 110988280.
- (2-Naphthyl)methanol => 2-Naphthaldehyde. (2-Naphthyl)methanol + NAD+ <=> 2-Naphthaldehyde + NADH + H+ (R06927, EC 1.1.1.1). Catalysed by S-(hydroxymethyl)glutathione dehydrogenase / alcohol dehydrogenase: adh5; alcohol dehydrogenase, propanol-preferring: 110987005, 110988023, 110988280.
